Cardiolipin Biosynthesis CL(15:0/i-17:0/i-21:0/24:0) (SMP0223311)

Organism: Homo sapiens
Category: Metabolite Pathway / Metabolic

Summary:
Cardiolipin (CL) is an important component of the inner mitochondrial membrane where it constitutes about 20% of the total lipid composition. It is essential for the optimal function of numerous enzymes that are involved in mitochondrial energy metabolism (Wikipedia). Cardiolipin biosynthesis occurs mainly in the mitochondria, but there also exists an alternative synthesis route for CDP-diacylglycerol that takes place in the endoplasmic reticulum. This second route may supplement this pathway. All membrane-localized enzymes are coloured dark green in the image. First, dihydroxyacetone phosphate (or glycerone phosphate) from glycolysis is used by the cytosolic enzyme glycerol-3-phosphate dehydrogenase [NAD(+)] to synthesize sn-glycerol 3-phosphate. Second, the mitochondrial outer membrane enzyme glycerol-3-phosphate acyltransferase esterifies an acyl-group to the sn-1 position of sn-glycerol 3-phosphate to form 1-acyl-sn-glycerol 3-phosphate (lysophosphatidic acid or LPA). Third, the enzyme 1-acyl-sn-glycerol-3-phosphate acyltransferase converts LPA into phosphatidic acid (PA or 1,2-diacyl-sn-glycerol 3-phosphate) by esterifying an acyl-group to the sn-2 position of the glycerol backbone. PA is then transferred to the inner mitochondrial membrane to continue cardiolipin synthesis. Fourth, magnesium-dependent phosphatidate cytidylyltransferase catalyzes the conversion of PA into CDP-diacylglycerol. Fifth, CDP-diacylglycerol--glycerol-3-phosphate 3-phosphatidyltransferase synthesizes phosphatidylglycerophosphate (PGP). Sixth, phosphatidylglycerophosphatase and protein-tyrosine phosphatase dephosphorylates PGP to form phosphatidylglycerol (PG). Last, cardiolipin synthase catalyzes the synthesis of cardiolipin by transferring a phosphatidyl group from a second CDP-diacylglycerol to PG. It requires a divalent metal cation cofactor.

Reactions among these elements:
1. Dihydroxyacetone phosphate + NADH => Glycerol 3-phosphate + NAD; catalysed by Glycerol-3-phosphate dehydrogenase [NAD(+)], cytoplasmic (GPD1)
2. CDP-DG(15:0/15:0) + Glycerol 3-phosphate => PGP(15:0/15:0) + Cytidine monophosphate; catalysed by CDP-diacylglycerol--glycerol-3-phosphate 3-phosphatidyltransferase, mitochondrial

Proteins:
Glycerol-3-phosphate dehydrogenase [NAD(+)], cytoplasmic (GPD1, P21695); 1-Acyl-sn-glycerol-3-phosphate acyltransferase epsilon (AGPAT5, Q9NUQ2); Phosphatidate cytidylyltransferase 2 (CDS2, O95674); CDP-diacylglycerol--glycerol-3-phosphate 3-phosphatidyltransferase, mitochondrial (PGS1, Q32NB8); Phosphatidylglycerophosphatase and protein-tyrosine phosphatase 1 (PTPMT1, Q8WUK0); Cardiolipin synthase (CRLS1, Q9UJA2); Glycerol-3-phosphate acyltransferase

Genes in the diagram:
GPAM

Metabolites:
CDP-DG(15:0/15:0); Coenzyme A; Cytidine monophosphate; Cytidine triphosphate; Dihydroxyacetone phosphate; Glycerol 3-phosphate; Hydrogen Ion; LysoPA(15:0/0:0); NAD; NADH; Oleoyl-CoA; PA(15:0/15:0); PG(16:0/16:0); PGP(15:0/15:0); Phosphate; Pyrophosphate; Tetradecanoyl-CoA ; Water

References:
PMID 16678169, PMID 21173190, PMID 22409430, PMID 16460752, PMID 24549054, PMID 7772607, PMID 14702039, PMID 17974005